AGORA2 Acinetobacter baumannii IS 143: Unassigned
Organism: Acinetobacter baumannii IS 143
5 reactions and 4 genes.

- ATP + H+ + Propionate => Propinol adenylate + Diphosphate in the cytosol. Propanoate:CoA ligase (AMP-forming) irreversible, encoded by ACINIS143_RS19085.
- Propinol adenylate + CoA <=> AMP + H+ + Propanoyl-CoA in the cytosol. Propinol Adenylate:Coa Ligase (AMP-Forming) Ec:6.2.1.17 Ec:6.2.1.1, encoded by ACINIS143_RS19085.
- ATP + D-glycerate => 3-Phospho-D-glycerate + ADP + H+ in the cytosol. ATP:(R)-Glycerate 3-Phosphotransferase Ec:2.7.1.31, encoded by ACINIS143_RS20240.
- Isocitrate + NADP+ <=> oxalatosuccinate(3-) + H+ + NADPH in the cytosol. Isocitrate:NADP+ Oxidoreductase (Decarboxylating) Ec:1.1.1.42, encoded by ACINIS143_RS23255 or ACINIS143_RS23245.
- oxalatosuccinate(3-) + H+ => 2-Oxoglutarate + CO2 in the cytosol. Oxalosuccinate:NADP+ Oxidoreductase (Decarboxylating) Ec:1.1.1.42, encoded by ACINIS143_RS23245 or ACINIS143_RS23255.